Cardiolipin Biosynthesis CL(14:0/18:1(11Z)/20:4(5Z,8Z,11Z,14Z)/20:5(5Z,8Z,11Z,14Z,17Z)) (SMP0083186, PW084204)

Organism: Caenorhabditis elegans
Category: Metabolite Pathway / Metabolic

Description:
Cardiolipin (CL) is an important component of the inner mitochondrial membrane where it constitutes about 20% of the total lipid composition. It is essential for the optimal function of numerous enzymes that are involved in mitochondrial energy metabolism (Wikipedia). Cardiolipin biosynthesis occurs mainly in the mitochondria, but there also exists an alternative synthesis route for CDP-diacylglycerol that takes place in the endoplasmic reticulum. This second route may supplement this pathway. All membrane-localized enzymes are coloured dark green in the image. First, dihydroxyacetone phosphate (or glycerone phosphate) from glycolysis is used by the cytosolic enzyme glycerol-3-phosphate dehydrogenase [NAD(+)] to synthesize sn-glycerol 3-phosphate. Second, the mitochondrial outer membrane enzyme glycerol-3-phosphate acyltransferase esterifies an acyl-group to the sn-1 position of sn-glycerol 3-phosphate to form 1-acyl-sn-glycerol 3-phosphate (lysophosphatidic acid or LPA). Third, the enzyme 1-acyl-sn-glycerol-3-phosphate acyltransferase converts LPA into phosphatidic acid (PA or 1,2-diacyl-sn-glycerol 3-phosphate) by esterifying an acyl-group to the sn-2 position of the glycerol backbone. PA is then transferred to the inner mitochondrial membrane to continue cardiolipin synthesis. Fourth, magnesium-dependent phosphatidate cytidylyltransferase catalyzes the conversion of PA into CDP-diacylglycerol. Fifth, CDP-diacylglycerol--glycerol-3-phosphate 3-phosphatidyltransferase synthesizes phosphatidylglycerophosphate (PGP). Sixth, phosphatidylglycerophosphatase and protein-tyrosine phosphatase dephosphorylates PGP to form phosphatidylglycerol (PG). Last, cardiolipin synthase catalyzes the synthesis of cardiolipin by transferring a phosphatidyl group from a second CDP-diacylglycerol to PG.

Reactions and transport:
1. NADH + Dihydroxyacetone phosphate + Hydrogen Ion => NAD + Glycerol 3-phosphate; catalysed by Glycerol-3-phosphate dehydrogenase [NAD(+)], cytoplasmic (gpdh-2)
2. Tetradecanoyl-CoA + Glycerol 3-phosphate => Coenzyme A + LPA(14:0/0:0); catalysed by Probable glycerol-3-phosphate acyltransferase, mitochondrial (acl-6)
3. LPA(14:0/0:0) + cis-Vaccenoyl-CoA => Coenzyme A + PA(14:0/18:1(11Z)); catalysed by Putative 1-acyl-sn-glycerol-3-phosphate acyltransferase acl-1 (acl-1)
4. Transport: PA(14:0/18:1(11Z)) [Mitochondrial Outer Membrane] => PA(14:0/18:1(11Z)) [Mitochondrial Inner Membrane]
5. Cytidine triphosphate + PA(14:0/18:1(11Z)) => CDP-DG(14:0/18:1(11Z)) + Pyrophosphate; catalysed by Phosphatidate cytidylyltransferase (cdgs-1); EC 2.7.7.41
6. CDP-DG(14:0/18:1(11Z)) + Glycerol 3-phosphate => Cytidine monophosphate + PGP(14:0/18:1(11Z)); catalysed by CDP-diacylglycerol--glycerol-3-phosphate 3-phosphatidyltransferase (pgs-1); EC 2.7.8.5
7. Water + PGP(14:0/18:1(11Z)) => Phosphate + PG(14:0/18:1(11Z)); catalysed by Uncharacterized protein (F13D11.3)
8. PG(14:0/18:1(11Z)) + CDP-DG(20:4(5Z,8Z,11Z,14Z)/20:5(5Z,8Z,11Z,14Z,17Z)) => CL(14:0/18:1(11Z)/20:4(5Z,8Z,11Z,14Z)/20:5(5Z,8Z,11Z,14Z,17Z)) + Cytidine monophosphate; catalysed by Probable cardiolipin synthase (CMP-forming) (crls-1)

Linked pathways:
Glycolysis via Dihydroxyacetone phosphate

Proteins:
Probable glycerol-3-phosphate dehydrogenase 2 (gpdh-2, P34517); Probable cardiolipin synthase (CMP-forming) (crls-1, O01916); Uncharacterized protein (F13D11.3, Q19388); CDP-diacylglycerol--glycerol-3-phosphate 3-phosphatidyltransferase (pgs-1, Q9BL79); Phosphatidate cytidylyltransferase (cdgs-1, P53439); Putative 1-acyl-sn-glycerol-3-phosphate acyltransferase acl-1 (acl-1, Q93841); Probable glycerol-3-phosphate acyltransferase, mitochondrial (acl-6, Q22949)

Metabolites:
CDP-DG(14:0/18:1(11Z)); CDP-DG(20:4(5Z,8Z,11Z,14Z)/20:5(5Z,8Z,11Z,14Z,17Z)); CL(14:0/18:1(11Z)/20:4(5Z,8Z,11Z,14Z)/20:5(5Z,8Z,11Z,14Z,17Z)); Coenzyme A; Cytidine monophosphate; Cytidine triphosphate; Dihydroxyacetone phosphate; Glycerol 3-phosphate; Hydrogen Ion; LPA(14:0/0:0); NAD; NADH; PA(14:0/18:1(11Z)); PG(14:0/18:1(11Z)); PGP(14:0/18:1(11Z)); Phosphate; Pyrophosphate; Tetradecanoyl-CoA; Water; cis-Vaccenoyl-CoA

References:
PMID 22409430, PMID 28978773, PMID 26121959, PMID 7906398, PMID 9851916, PMID 24449268